E. coli iJR904 (bioasp/meneco-pp): Murein Biosynthesis
Organism: an organism or community that the file does not name
13 reactions.
The model file names no subsystems; reactions are grouped by the subsystem or pathway that their identifiers have in BiGG, VMH, KEGG or MetaCyc, so a group may be only a fragment of its pathway.

- H2O + Two linked disacharide pentapeptide and tetrapeptide murein units (uncrosslinked, middle of chain) -> Two linked disacharide tetrapeptide murein units (uncrosslinked, middle of chain) + ala-D in the periplasm. Murein D,D-carboxypeptidase (murein5p4p) (periplasm) (EC 3.4.16.4), no gene assigned.
- H2O + Two linked disacharide tetrapeptide murein units (uncrosslinked, middle of chain) -> Two linked disacharide tetrapeptide and tripeptide murein units (uncrosslinked, middle of chain) + ala-D in the periplasm. Murein L,D-carboxypeptidase (murein4p4p) (periplasm) (EC 3.4.17.13), no gene assigned.
- H2O + Two linked disacharide tetrapeptide and tripeptide murein units (uncrosslinked, middle of chain) -> Two linked disacharide tripeptide murein units (uncrosslinked, middle of chain) + ala-D in the periplasm. Murein L,D-carboxypeptidase (murein4p3p) (periplasm) (EC 3.4.17.13), no gene assigned.
- H2O + Two disacharide linked murein units, pentapeptide corsslinked tripeptide (A2pm->A2pm) (middle of chain) -> D-Alanyl-D-alanine + Two disacharide linked murein units, tripeptide crosslinked tripeptide (A2pm->A2pm) (middle of chain) in the periplasm. Murein L,D-carboxypeptidase (murein5px3p) (periplasm) (EC 3.4.17.13), no gene assigned.
- 2 Undecaprenyl-diphospho-N-acetylmuramoyl-(N-acetylglucosamine)-L-ala-D-glu-meso-2,6-diaminopimeloyl-D-ala-D-ala [cytosol] -> 2 H+ [cytosol] + 2 Undecaprenyl diphosphate [cytosol] + Two linked disacharide pentapeptide murein units (uncrosslinked, middle of chain) [periplasm]. Murein polymerizing transglycosylase, no gene assigned.
- Two linked disacharide pentapeptide murein units (uncrosslinked, middle of chain) -> Two disacharide linked murein units, pentapeptide crosslinked tetrapeptide (A2pm->D-ala) (middle of chain) + ala-D in the periplasm. Murein crosslinking transpeptidase 1A:(A2pm->D-ala) (periplasm), no gene assigned.
- H2O + Two disacharide linked murein units, pentapeptide crosslinked tetrapeptide (A2pm->D-ala) (middle of chain) -> Two disacharide linked murein units, tetrapeptide corsslinked tetrapeptide (A2pm->D-ala) (middle of chain) + ala-D in the periplasm. Murein D,D-carboxypeptidase (murein5px4p) (periplasm) (EC 3.4.16.4), no gene assigned.
- H2O + Two disacharide linked murein units, pentapeptide crosslinked tetrapeptide (A2pm->D-ala) (middle of chain) -> D-Alanyl-D-alanine + Two disacharide linked murein units, tripeptide crosslinked tetrapeptide (A2pm->D-ala) (middle of chain) in the periplasm. Murein L,D-carboxypeptidase (murein5px4p) (periplasm) (EC 3.4.17.13), no gene assigned.
- H2O + Two linked disacharide pentapeptide murein units (uncrosslinked, middle of chain) -> D-Alanyl-D-alanine + Two linked disacharide pentapeptide and tripeptide murein units (uncrosslinked, middle of chain) in the periplasm. Murein L,D-carboxypeptidase (murein5p5p) (periplasm) (EC 3.4.17.13), no gene assigned.
- H2O + Two linked disacharide pentapeptide and tripeptide murein units (uncrosslinked, middle of chain) -> Two linked disacharide tetrapeptide and tripeptide murein units (uncrosslinked, middle of chain) + ala-D in the periplasm. Murein D,D-carboxypeptidase (murein5p3p) (periplasm) (EC 3.4.16.4), no gene assigned.
- Two linked disacharide pentapeptide murein units (uncrosslinked, middle of chain) [periplasm] + Undecaprenyl-diphospho-N-acetylmuramoyl-(N-acetylglucosamine)-L-ala-D-glu-meso-2,6-diaminopimeloyl-D-ala-D-ala [cytosol] -> Three linked disacharide pentapeptide murein units (uncrosslinked, middle of chain) [periplasm] + H+ [cytosol] + Undecaprenyl diphosphate [cytosol]. Murein polymerizing transglycosylase 2 (three linked units), no gene assigned.
- Three linked disacharide pentapeptide murein units (uncrosslinked, middle of chain) -> Three disacharide linked murein units (pentapeptide crosslinked tetrapeptide (A2pm->D-ala) tetrapeptide corsslinked tetrapeptide (A2pm->D-ala)) (middle of chain) + 2 ala-D in the periplasm. Murein crosslinking transpeptidase 1A:(A2pm->D-ala) (periplasm), no gene assigned.
- H2O + Three disacharide linked murein units (pentapeptide crosslinked tetrapeptide (A2pm->D-ala) tetrapeptide corsslinked tetrapeptide (A2pm->D-ala)) (middle of chain) -> Three disacharide linked murein units (tetrapeptide crosslinked tetrapeptide (A2pm->D-ala) & tetrapeptide corsslinked tetrapeptide (A2pm->D-ala)) (middle of chain) + ala-D in the periplasm. Murein D,D-carboxypeptidase (murein5px4px4p) (periplasm) (EC 3.4.16.4), no gene assigned.